SRR9219934.asm1 (Gibbons-Lab/2021_microbiome_course_data): Vitamins and Cofactor Biosynthesis
Organism: an organism or community that the file does not name
7 reactions and 6 genes.
The model file names no subsystems; reactions are grouped by the subsystem or pathway that their identifiers have in BiGG, VMH, KEGG or MetaCyc, so a group may be only a fragment of its pathway.

- Adenosyl-cobyric acid + D-1-Aminopropan-2-ol O-phosphate + ATP => Adenosyl cobinamide phosphate + ADP + H+ + Phosphate in the cytosol. Adenosylcobinamide-phosphate synthase (EC 6.3.1.10), encoded by k141_169_385 or k141_61_20. Rhea 21896, 21897; KEGG R06529; MetaNetX MNXR95439.
- 4-Amino-5-hydroxymethyl-2-methylpyrimidine + CTP => 4-Amino-2-methyl-5-phosphomethylpyrimidine + CDP + H+ in the cytosol. Hydroxymethylpyrimidine kinase (CTP), encoded by k141_194_150. MetaNetX MNXR143165.
- 4-Amino-5-hydroxymethyl-2-methylpyrimidine + UTP => 4-Amino-2-methyl-5-phosphomethylpyrimidine + H+ + UDP in the cytosol. Hydroxymethylpyrimidine kinase (UTP), encoded by k141_194_150. MetaNetX MNXR143166.
- 4-Amino-5-hydroxymethyl-2-methylpyrimidine + GTP => 4-Amino-2-methyl-5-phosphomethylpyrimidine + GDP + H+ in the cytosol. Hydroxymethylpyrimidine kinase (GTP), encoded by k141_194_150. MetaNetX MNXR143167.
- Flavin adenine dinucleotide reduced + H+ + 5,10-Methylenetetrahydrofolate => 5-Methyltetrahydrofolate + Flavin adenine dinucleotide oxidized in the cytosol. 5,10-methylenetetrahydrofolate reductase (FADH2) (EC 1.7.99.5), encoded by k141_75_8. MetaNetX MNXR101753.
- D-4'-Phosphopantothenate + CTP + L-Cysteine => N-((R)-4-Phosphopantothenoyl)-L-cysteine + CDP + H+ + Phosphate in the cytosol. Phosphopantothenate-cysteine ligase (EC 6.3.2.5), encoded by k141_149_18. MetaNetX MNXR103118.
- 3 Menaquinone 8 + Protoporphyrinogen IX => 3 Menaquinol 8 + Protoporphyrin in the cytosol. Protoporphyrinogen oxidase (anaerobic, menaquinone), encoded by k141_60_79. Rhea 30575, 30576; MetaNetX MNXR103129.

Genes: k141_169_385, k141_61_20, k141_194_150, k141_75_8, k141_149_18, k141_60_79